Path2Models BMID000000142744: Taurine and hypotaurine metabolism
Organism: Mesotoga prima MesG1.Ag.4.2
4 reactions and 8 genes.
The model assigns no subsystems; reactions are grouped by the KEGG pathway of their KEGG reaction, so a group may be only a fragment of its pathway. Arrows are two-way because the pipeline did not curate directions.

reaction | equation | compartment | EC | gene rule | PMID
MNXR32818_i: L-glutamate:NAD+ oxidoreductase (deaminating) | H2O + NAD(+) + L-glutamate ⇌ H(+) + NADH(2-) + NH4(+) + 2-oxoglutarate | intracellular | 1.4.1.2, 1.4.1.3, 1.4.1.4 | THEBA_RS07430 [Theba_1468] or gltA [Theba_0077] or THEBA_RS02340 [Theba_0440] or aspC [Theba_0653] or THEBA_RS09085 [Theba_1808] | -
MNXR4502_i: acetyl-CoA:phosphate acetyltransferase | CoA + acetyl phosphate(2-) ⇌ acetyl-CoA(4-) + phosphate | intracellular | 2.3.1.8 | pduL [Theba_0782] | -
MNXR59275_i: (5-L-glutamyl)-peptide:taurine 5-glutamyltransferase | taurine + (5-L-Glutamyl)-peptide ⇌ a peptide + 5-Glutamyl-taurine | intracellular | 2.3.2.2 | ggt [Theba_2126] | -
MNXR390_i: ATP:acetate phosphotransferase | acetyl phosphate(2-) + ADP ⇌ acetate + ATP | intracellular | 2.7.2.1, 2.7.2.15 | THEBA_RS02280 [Theba_0428] | -

Genes: THEBA_RS07430, gltA, THEBA_RS02340, aspC, THEBA_RS09085, pduL, ggt, THEBA_RS02280